beta-Alanine metabolism in Escherichia coli O26:H11 str. 11368
Subsystem of Escherichia_23 (cgj-tang/MAMBO_MCMC_run), a genome-scale metabolic model of Escherichia coli O26:H11 str. 11368. It holds 8 reactions and 12 genes.
The model file names no subsystems; reactions are grouped by the subsystem or pathway that their identifiers have in BiGG, VMH, KEGG or MetaCyc, so a group may be only a fragment of its pathway.

- H2O + N-Acetyl-beta-alanine <=> Acetate + beta-Alanine in the cytosol_0. N-Acetyl-beta-alanine amidohydrolase (EC 3.5.1.21), encoded by fig|573235.3.peg.753.
- 2-Oxoglutarate + beta-Alanine <=> L-Glutamate + 3-Oxopropanoate in the cytosol_0. beta alanine 2 oxoglutarate aminotransferase (EC 2.6.1.19, 2.6.1.55), encoded by fig|573235.3.peg.4942.
- NAD + Hydracrylic acid <=> NADH + H+ + 3-Oxopropanoate in the cytosol_0. 3-hydroxypropanoate:NAD+ oxidoreductase (EC 1.1.1.59), encoded by fig|573235.3.peg.2188.
- NADH + 2 H+ + beta-Alanine <=> H2O + NAD + 3-Aminopropanal in the cytosol_0. 3 aminopropanal NAD oxidoreductase (EC 1.2.1.-, 1.2.1.19, 1.2.1.3), encoded by fig|573235.3.peg.2047.
- ATP + beta-Alanine + Pantoate => PPi + AMP + 2 H+ + PAN in the cytosol_0. Pantoate beta alanine ligase AMP forming (EC 6.3.2.1), encoded by fig|573235.3.peg.137.
- 3-Hydroxypropanoyl-CoA <=> H2O + Acrylyl-CoA in the cytosol_0. 3-Hydroxypropionyl-CoA hydro-lyase (EC 4.2.1.116, 4.2.1.17), encoded by ((fig|573235.3.peg.4883) or (fig|573235.3.peg.3399)) or (fig|573235.3.peg.2728).
- beta-Alanyl-CoA <=> NH3 + Acrylyl-CoA in the cytosol_0. beta alanyl CoA ammonia lyase acryloyl CoA forming (EC 4.3.1.6), encoded by fig|573235.3.peg.5230.
- L-Aspartate + H+ => CO2 + beta-Alanine in the cytosol_0. L aspartate 1 carboxy lyase beta alanine forming (EC 4.1.1.11, 4.1.1.15), encoded by (fig|573235.3.peg.135) or ((fig|573235.3.peg.2125) or (fig|573235.3.peg.4723)).

Genes: fig|573235.3.peg.753, fig|573235.3.peg.4883, fig|573235.3.peg.3399, fig|573235.3.peg.2728, fig|573235.3.peg.4942, fig|573235.3.peg.5230, fig|573235.3.peg.2188, fig|573235.3.peg.135, fig|573235.3.peg.2125, fig|573235.3.peg.4723, fig|573235.3.peg.2047, fig|573235.3.peg.137